Metabolic pathways - Salicibibacter kimchii (part 6 of 6)
KEGG pathway rue01100
Organism: Salicibibacter kimchii (Prokaryotes > Bacteria > Bacilli > Salicibibacter)
Genes are placed on KEGG's reference pathway by orthology. The organism may not use every step.
Only part of this genome's gene assignments is listed here.

## Further reactions
- Biotinyl-5'-AMP <=> Holo-[carboxylase]. Biotinyl-5'-AMP + Apo-[carboxylase] <=> AMP + Holo-[carboxylase] (R05145, EC 6.3.4.15). Catalysed by BirA family transcriptional regulator, biotin operon repressor / biotin---[acetyl-CoA-carboxylase] ligase: DT065_02000.
- Urea <=> HCO3-. Urea + 2 H2O <=> HCO3- + 2 Ammonia (R13420, EC 3.5.1.5). Catalysed by urease subunit alpha: ureC (DT065_12390); urease subunit beta: DT065_12385; urease subunit gamma: ureA (DT065_12380).
- HCO3- <=> CO2. HCO3- + H+ <=> CO2 + H2O (R10092, EC 4.2.1.1). Catalysed by carbonic anhydrase: DT065_13405; carbonic anhydrase: DT065_08485.
- S-Adenosyl-L-homocysteine <=> S-Inosyl-L-homocysteine. S-Adenosyl-L-homocysteine + H2O <=> S-Inosyl-L-homocysteine + Ammonia (R00193, EC 3.5.4.28). Catalysed by 5-methylthioadenosine/S-adenosylhomocysteine deaminase: DT065_02015.
- 4a-Hydroxytetrahydrobiopterin <=> Dihydrobiopterin. 4a-Hydroxytetrahydrobiopterin <=> Dihydrobiopterin + H2O (R04734, EC 4.2.1.96). Catalysed by 4a-hydroxytetrahydrobiopterin dehydratase: DT065_06625.
- Tetrahydrobiopterin <=> 7,8-Dihydrobiopterin. Tetrahydrobiopterin + NADP+ <=> 7,8-Dihydrobiopterin + NADPH + H+ (R11765, EC 1.5.1.3). Catalysed by dihydrofolate reductase: DT065_09070.
- Ectoine <=> 5-Hydroxyectoine. Ectoine + 2-Oxoglutarate + Oxygen <=> 5-Hydroxyectoine + Succinate + CO2 (R08050, EC 1.14.11.55). Catalysed by ectoine hydroxylase: thpD (DT065_11560).
- Reduced FMN <=> FMN. Reduced FMN + NADP+ <=> FMN + NADPH + H+ (R05706, EC 1.5.1.38). Catalysed by FMN reductase: DT065_10860; FMN reductase (NADPH): DT065_06635.
- Reduced FMN <=> Prenylated FMNH2. Dimethylallyl phosphate + Reduced FMN <=> Prenylated FMNH2 + Orthophosphate (R11225, EC 2.5.1.129). Catalysed by flavin prenyltransferase: DT065_01850.
- Formaldehyde <=> Formate. Formaldehyde + NAD+ + H2O <=> Formate + NADH + H+ (R00604, EC 1.2.1.46). Catalysed by glutathione-independent formaldehyde dehydrogenase: fdhA (DT065_07370), fdhA (DT065_10110).
- S-(Hydroxymethyl)glutathione <=> S-Formylglutathione. S-(Hydroxymethyl)glutathione + NAD+ <=> S-Formylglutathione + NADH + H+ (R06983, EC 1.1.1.284). Catalysed by S-(hydroxymethyl)glutathione dehydrogenase / alcohol dehydrogenase: DT065_13325.
- Molybdoenzyme molybdenum cofactor <=> Guanylyl molybdenum cofactor. Molybdoenzyme molybdenum cofactor + GTP <=> Guanylyl molybdenum cofactor + Diphosphate (R11581, EC 2.7.7.77). Catalysed by molybdenum cofactor guanylyltransferase: DT065_13600.
- 5-Oxoproline <=> L-Glutamate. ATP + 5-Oxoproline + 2 H2O <=> ADP + Orthophosphate + L-Glutamate (R00251, EC 3.5.2.9). Catalysed by 5-oxoprolinase (ATP-hydrolysing) subunit A: DT065_10035.
- Propanoate <=> Propanoyl-CoA. ATP + Propanoate + CoA <=> ADP + Orthophosphate + Propanoyl-CoA (R00920, EC 6.2.1.13). Catalysed by acetate---CoA ligase (ADP-forming): DT065_03700.
- Propanoate <=> Propanoyl-CoA. ATP + Propanoate + CoA <=> AMP + Diphosphate + Propanoyl-CoA (R00925, EC 6.2.1.1). Catalysed by acetyl-CoA synthetase: DT065_02460, DT065_08080, DT065_15365.
- D-Tagatose 6-phosphate <=> D-Tagatose 1,6-bisphosphate. D-Tagatose 6-phosphate + ATP <=> D-Tagatose 1,6-bisphosphate + ADP (R03236, EC 2.7.1.11). Catalysed by 6-phosphofructokinase 1: pfkA.
- D-Tagatose 6-phosphate <=> D-Tagatose 1,6-bisphosphate. CTP + D-Tagatose 6-phosphate <=> CDP + D-Tagatose 1,6-bisphosphate (R03237, EC 2.7.1.11). Catalysed by 6-phosphofructokinase 1: pfkA.
- D-Tagatose 6-phosphate <=> D-Tagatose 1,6-bisphosphate. UTP + D-Tagatose 6-phosphate <=> UDP + D-Tagatose 1,6-bisphosphate (R03238, EC 2.7.1.11). Catalysed by 6-phosphofructokinase 1: pfkA.
- D-Tagatose 6-phosphate <=> D-Tagatose 1,6-bisphosphate. ITP + D-Tagatose 6-phosphate <=> IDP + D-Tagatose 1,6-bisphosphate (R03239, EC 2.7.1.11). Catalysed by 6-phosphofructokinase 1: pfkA.
- myo-Inositol 4-phosphate <=> myo-Inositol. myo-Inositol 4-phosphate + H2O <=> myo-Inositol + Orthophosphate (R01186, EC 3.1.3.25). Catalysed by myo-inositol-1(or 4)-monophosphatase: DT065_05420.
- Glycerone <=> Glycerone phosphate. Phosphoenolpyruvate + Glycerone <=> Pyruvate + Glycerone phosphate (R01012, EC 2.7.1.121). Catalysed by phosphoenolpyruvate---glycerone phosphotransferase subunit DhaL: DT065_10115.
- 4-Aminobutyraldehyde <=> 4-Aminobutanoate. 4-Aminobutyraldehyde + NADP+ + H2O <=> 4-Aminobutanoate + NADPH + H+ (R01986, EC 1.2.1.3). Catalysed by aldehyde dehydrogenase (NAD+): DT065_06055, DT065_14125, DT065_14460.
- 4-Aminobutyraldehyde <=> 4-Aminobutanoate. 4-Aminobutyraldehyde + NAD+ + H2O <=> 4-Aminobutanoate + NADH + H+ (R02549, EC 1.2.1.3). Catalysed by aldehyde dehydrogenase (NAD+): DT065_06055, DT065_14125, DT065_14460.
- Putrescine <=> 4-Aminobutyraldehyde. Putrescine + Pyruvate <=> 4-Aminobutyraldehyde + L-Alanine (R08714, EC 2.6.1.113). Catalysed by putrescine---pyruvate transaminase: DT065_14115.
- 5-Hydroxy-N-formylkynurenine <=> 5-Hydroxykynurenine. 5-Hydroxy-N-formylkynurenine + H2O <=> 5-Hydroxykynurenine + Formate (R04911, EC 3.5.1.9). Catalysed by arylformamidase: DT065_05565, kynB.
- 3,4-Dihydroxymandelaldehyde <=> 3,4-Dihydroxyphenylethyleneglycol. 3,4-Dihydroxyphenylethyleneglycol + NAD+ <=> 3,4-Dihydroxymandelaldehyde + NADH + H+ (R04880, EC 1.1.1.1). Catalysed by S-(hydroxymethyl)glutathione dehydrogenase / alcohol dehydrogenase: DT065_13325; alcohol dehydrogenase, propanol-preferring: DT065_03650.
- Creatinine <=> N-Methylhydantoin. Creatinine + H2O <=> N-Methylhydantoin + Ammonia (R02922, EC 3.5.4.21). Catalysed by cytosine/creatinine deaminase: DT065_16270.
- N-Methylhydantoin <=> N-Carbamoylsarcosine. ATP + N-Methylhydantoin + 2 H2O <=> ADP + Orthophosphate + N-Carbamoylsarcosine (R03187, EC 3.5.2.14). Catalysed by N-methylhydantoinase A: DT065_12505; N-methylhydantoinase B: DT065_12510.
- L-Glutamate 5-semialdehyde <=> L-Glutamate. L-Glutamate 5-semialdehyde + NAD+ + H2O <=> L-Glutamate + NADH + H+ (R00245, EC 1.2.1.88). Catalysed by 1-pyrroline-5-carboxylate dehydrogenase: pruA.
- 3'-Phosphoadenylyl sulfate <=> Adenylyl sulfate. 3'-Phosphoadenylyl sulfate + H2O <=> Adenylyl sulfate + Orthophosphate (R00508, EC 3.1.3.7). Catalysed by bifunctional oligoribonuclease and PAP phosphatase NrnA: DT065_07870.
- Parapyruvate <=> Pyruvate. Parapyruvate <=> 2 Pyruvate (R00008, EC 4.1.3.17). Catalysed by 4-hydroxy-4-methyl-2-oxoglutarate aldolase: DT065_09600.
- sn-Glycerol 3-phosphate <=> Glycerone phosphate. sn-Glycerol 3-phosphate + NAD+ <=> Glycerone phosphate + NADH + H+ (R00842, EC 1.1.1.94). Catalysed by glycerol-3-phosphate dehydrogenase (NAD(P)+): DT065_01795.
- sn-Glycerol 3-phosphate <=> Glycerone phosphate. sn-Glycerol 3-phosphate + NADP+ <=> Glycerone phosphate + NADPH + H+ (R00844, EC 1.1.1.94). Catalysed by glycerol-3-phosphate dehydrogenase (NAD(P)+): DT065_01795.
- sn-Glycerol 3-phosphate <=> Glycerol. ATP + Glycerol <=> ADP + sn-Glycerol 3-phosphate (R00847, EC 2.7.1.30). Catalysed by glycerol kinase: DT065_02435, glpK (DT065_07795).
- sn-Glycerol 3-phosphate <=> Glycerone phosphate. sn-Glycerol 3-phosphate + FAD <=> Glycerone phosphate + FADH2 (R00848, EC 1.1.5.3). Catalysed by glycerol-3-phosphate dehydrogenase: DT065_02440, DT065_07715.
- sn-Glycerol 3-phosphate <=> 1-Acyl-sn-glycerol 3-phosphate. Acyl phosphate + sn-Glycerol 3-phosphate <=> 1-Acyl-sn-glycerol 3-phosphate + Orthophosphate (R12241, EC 2.3.1.275). Catalysed by acyl phosphate:glycerol-3-phosphate acyltransferase: plsY (DT065_01790).
- Acylglycerone phosphate <=> O-Alkylglycerone phosphate. Acylglycerone phosphate + Long-chain alcohol <=> O-Alkylglycerone phosphate + Long-chain acid anion (R04311, EC 2.5.1.26). Catalysed by alkyldihydroxyacetonephosphate synthase: DT065_02430.
- 1,2-Diacyl-sn-glycerol <=> Phosphatidate. ATP + 1,2-Diacyl-sn-glycerol <=> ADP + Phosphatidate (R02240, EC 2.7.1.107). Catalysed by diacylglycerol kinase (ATP): DT065_02185.
- CDP-diacylglycerol <=> Phosphatidylglycerophosphate. CDP-diacylglycerol + sn-Glycerol 3-phosphate <=> CMP + Phosphatidylglycerophosphate (R01801, EC 2.7.8.5). Catalysed by CDP-diacylglycerol---glycerol-3-phosphate 3-phosphatidyltransferase: pgsA (DT065_02940).
- Phosphatidylglycerophosphate <=> Phosphatidylglycerol. Phosphatidylglycerophosphate + H2O <=> Phosphatidylglycerol + Orthophosphate (R02029, EC 3.1.3.27). Catalysed by phosphatidylglycerophosphatase: DT065_00565.
- Cardiolipin <=> Phosphatidylglycerol. 2 Phosphatidylglycerol <=> Cardiolipin + Glycerol (R07390, EC 2.7.8.-). Catalysed by cardiolipin synthase A/B: cls (DT065_14495).
- D-Glucose 6-phosphate <=> D-Glucose. ATP + D-Glucose <=> ADP + D-Glucose 6-phosphate (R00299, EC 2.7.1.2). Catalysed by glucokinase: DT065_00980.
- D-Glucose 6-phosphate <=> D-Fructose 6-phosphate (R00771, EC 5.3.1.9). Catalysed by glucose-6-phosphate isomerase: DT065_08785.
- D-Ornithine <=> 5-Amino-2-oxopentanoic acid. D-Ornithine + 2-Oxo acid <=> 5-Amino-2-oxopentanoic acid + D-Amino acid (R02459, EC 2.6.1.21). Catalysed by D-alanine transaminase: dat.
- Glutathione <=> Cys-Gly. Glutathione + H2O <=> Cys-Gly + L-Glutamate (R00494, EC 3.4.19.13). Catalysed by gamma-glutamyltranspeptidase / glutathione hydrolase: DT065_05590, DT065_12445, DT065_13865, ggt (DT065_13895), ggt (DT065_15770).
- Cys-Gly <=> Glycine + L-Cysteine. Cys-Gly + H2O <=> L-Cysteine + Glycine (R00899, EC 3.4.11.1). Catalysed by leucyl aminopeptidase: DT065_08925.
- Glutathione <=> (5-L-Glutamyl)-L-amino acid. Glutathione + L-Amino acid <=> Cys-Gly + (5-L-Glutamyl)-L-amino acid (R01262, EC 2.3.2.2). Catalysed by gamma-glutamyltranspeptidase / glutathione hydrolase: DT065_05590, DT065_12445, DT065_13865, ggt.
- R-S-Glutathione <=> R-S-Cysteinylglycine. R-S-Glutathione + H2O <=> R-S-Cysteinylglycine + L-Glutamate (R03916, EC 2.3.2.2). Catalysed by gamma-glutamyltranspeptidase / glutathione hydrolase: DT065_05590, DT065_12445, DT065_13865, ggt.
- R-S-Cysteinylglycine <=> S-Substituted L-cysteine. R-S-Cysteinylglycine + H2O <=> S-Substituted L-cysteine + Glycine (R04951, EC 3.4.11.1). Catalysed by leucyl aminopeptidase: DT065_08925.
- Glutathione disulfide <=> Glutathione. Hydrogen peroxide + 2 Glutathione <=> Glutathione disulfide + 2 H2O (R00274, EC 1.11.1.9). Catalysed by glutathione peroxidase: DT065_06075.
- Nitroalkane <=> Nitrite. Ethylnitronate + Oxygen + Reduced FMN <=> Acetaldehyde + Nitrite + FMN + H2O (R00025, EC 1.13.12.16). Catalysed by nitronate monooxygenase: DT065_03425, DT065_03510, DT065_04380.
- (R)-Malate <=> Pyruvate. (R)-Malate + NAD+ <=> Pyruvate + CO2 + NADH + H+ (R00215, EC 1.1.1.83). Catalysed by tartrate dehydrogenase/decarboxylase / D-malate dehydrogenase: DT065_17200.
- 4-Carboxy-4-hydroxy-2-oxoadipate <=> Oxaloacetate. 4-Carboxy-4-hydroxy-2-oxoadipate <=> Oxaloacetate + Pyruvate (R00350, EC 4.1.3.17). Catalysed by 4-hydroxy-4-methyl-2-oxoglutarate aldolase: DT065_09600.
- L-Asparagine <=> L-Aspartate. L-Asparagine + H2O <=> L-Aspartate + Ammonia (R00485, EC 3.5.1.1). Catalysed by L-asparaginase: DT065_01740.
- Nitrile <=> Ammonia. Nitrile + 2 H2O <=> Carboxylate + Ammonia (R00540, EC 3.5.5.1). Catalysed by nitrilase: DT065_12215.
- L-Asparagine <=> L-Aspartate. ATP + L-Aspartate + L-Glutamine + H2O <=> AMP + Diphosphate + L-Asparagine + L-Glutamate (R00578, EC 6.3.5.4). Catalysed by asparagine synthase (glutamine-hydrolysing): DT065_05800.
- ITP <=> IMP. ITP + H2O <=> IMP + Diphosphate (R00720, EC 3.6.1.66). Catalysed by XTP/dITP diphosphohydrolase: DT065_07135.
- ITP <=> IDP. ATP + IDP <=> ADP + ITP (R00722, EC 2.7.4.6). Catalysed by nucleoside-diphosphate kinase: DT065_01865.
- Ethanol <=> Acetaldehyde. Ethanol + NAD+ <=> Acetaldehyde + NADH + H+ (R00754, EC 1.1.1.1). Catalysed by S-(hydroxymethyl)glutathione dehydrogenase / alcohol dehydrogenase: DT065_13325; alcohol dehydrogenase, propanol-preferring: DT065_03650.
- ADP-ribose <=> D-Ribose 5-phosphate. ADP-ribose + H2O <=> AMP + D-Ribose 5-phosphate (R01054, EC 3.6.1.13, 3.6.1.-). Catalysed by ADP-ribose diphosphatase: DT065_01525.
- Butanal <=> Butanoyl-CoA. Butanal + CoA + NAD+ <=> Butanoyl-CoA + NADH + H+ (R01172, EC 1.2.1.10, 1.2.1.87). Catalysed by acetaldehyde dehydrogenase: DT065_12680, DT065_15110; acetaldehyde/propanal dehydrogenase: DT065_13785, DT065_15200.
- O-Acetyl-L-homoserine <=> L-Homocysteine. O-Acetyl-L-homoserine + Hydrogen sulfide <=> L-Homocysteine + Acetate (R01287, EC 2.5.1.49). Catalysed by O-acetylhomoserine (thiol)-lyase: DT065_00615.
- 2-Oxosuccinamate <=> Oxaloacetate. 2-Oxosuccinamate + H2O <=> Oxaloacetate + Ammonia (R00348, EC 3.5.1.3). Catalysed by omega-amidase: DT065_02475.
- Acyl-[acyl-carrier protein] <=> trans-2,3-Dehydroacyl-[acyl-carrier protein]. Acyl-[acyl-carrier protein] + NADP+ <=> trans-2,3-Dehydroacyl-[acyl-carrier protein] + NADPH + H+ (R01404, EC 1.3.1.10, 1.3.1.104). Catalysed by enoyl-[acyl-carrier protein] reductase I: fabI; enoyl-[acyl-carrier protein] reductase III: fabL.
- 5-Methylcytosine <=> Thymine. 5-Methylcytosine + H2O <=> Thymine + Ammonia (R01411, EC 3.5.4.1). Catalysed by cytosine/creatinine deaminase: DT065_16270.
- (R)-S-Lactoylglutathione <=> (R)-Lactate. (R)-S-Lactoylglutathione + H2O <=> Glutathione + (R)-Lactate (R01736, EC 3.1.2.6). Catalysed by hydroxyacylglutathione hydrolase: DT065_01160.
- 2-Keto-D-gluconic acid <=> D-Gluconic acid. D-Gluconic acid + NADP+ <=> 2-Keto-D-gluconic acid + NADPH + H+ (R01739, EC 1.1.1.215). Catalysed by glyoxylate/hydroxypyruvate/2-ketogluconate reductase: DT065_06750.
- 2-Keto-D-gluconic acid <=> D-Gluconic acid. D-Gluconic acid + FAD <=> 2-Keto-D-gluconic acid + FADH2 (R01741, EC 1.1.99.3). Catalysed by gluconate 2-dehydrogenase alpha chain: DT065_05620, DT065_07785, DT065_08030, DT065_14025, DT065_17635; gluconate 2-dehydrogenase gamma chain: DT065_05635, DT065_14020, DT065_17630.
- O-Acetyl-L-homoserine <=> L-Homoserine. Acetyl-CoA + L-Homoserine <=> CoA + O-Acetyl-L-homoserine (R01776, EC 2.3.1.31). Catalysed by homoserine O-succinyltransferase/O-acetyltransferase: DT065_02645.
- O-Acetyl-L-homoserine <=> L-Homocysteine. O-Acetyl-L-homoserine + Thiosulfate + Thioredoxin + H+ <=> L-Homocysteine + Sulfite + Thioredoxin disulfide + Acetate (R02026). Catalysed by cystathionine gamma-synthase: DT065_01745; O-acetylhomoserine (thiol)-lyase: DT065_00615.
- Imidazole-4-acetaldehyde <=> Imidazole-4-acetate. Imidazole-4-acetaldehyde + NAD+ + H2O <=> Imidazole-4-acetate + NADH + H+ (R04065, EC 1.2.1.3). Catalysed by aldehyde dehydrogenase (NAD+): DT065_06055, DT065_14125, DT065_14460.
- Nicotinamide-beta-riboside <=> Nicotinamide. Nicotinamide-beta-riboside + Orthophosphate <=> Nicotinamide + alpha-D-Ribose 1-phosphate (R02294, EC 2.4.2.1). Catalysed by purine-nucleoside phosphorylase: DT065_01555, DT065_01560.
- Nicotinamide D-ribonucleotide <=> NAD+. ATP + Nicotinamide D-ribonucleotide <=> Diphosphate + NAD+ (R00137, EC 2.7.7.18). Catalysed by nicotinate-nucleotide adenylyltransferase: DT065_00585.
- Deoxycytidine <=> Deoxyuridine. Deoxycytidine + H2O <=> Deoxyuridine + Ammonia (R02485, EC 3.5.4.5). Catalysed by cytidine deaminase: DT065_00770.
- Deoxyuridine <=> Uracil. Deoxyuridine + Orthophosphate <=> Uracil + 2-Deoxy-D-ribose 1-phosphate (R02484, EC 2.4.2.2, 2.4.2.1). Catalysed by pyrimidine-nucleoside phosphorylase: DT065_08390; purine-nucleoside phosphorylase: DT065_01555, DT065_01560.
- beta-D-Fructose 6-phosphate <=> alpha-D-Glucose 6-phosphate. alpha-D-Glucose 6-phosphate <=> beta-D-Fructose 6-phosphate (R02740, EC 5.3.1.9). Catalysed by glucose-6-phosphate isomerase: DT065_08785.
- 2-Deoxy-D-ribose 1-phosphate <=> 2-Deoxy-D-ribose 5-phosphate (R02749, EC 5.4.2.7). Catalysed by phosphopentomutase: deoB.
- 2-Deoxy-D-ribose 5-phosphate <=> D-Glyceraldehyde 3-phosphate. 2-Deoxy-D-ribose 5-phosphate <=> D-Glyceraldehyde 3-phosphate + Acetaldehyde (R01066, EC 4.1.2.4). Catalysed by deoxyribose-phosphate aldolase: deoC (DT065_08045).
- 3-Oxoacyl-[acyl-carrier protein] <=> (3R)-3-Hydroxyacyl-[acyl-carrier protein]. (3R)-3-Hydroxyacyl-[acyl-carrier protein] + NADP+ <=> 3-Oxoacyl-[acyl-carrier protein] + NADPH + H+ (R02767, EC 1.1.1.100). Catalysed by 3-oxoacyl-[acyl-carrier protein] reductase: DT065_02465, DT065_02960, DT065_03610, DT065_04560, DT065_04720, DT065_04885, DT065_07905, DT065_13215.
- (3R)-3-Hydroxyacyl-[acyl-carrier protein] <=> trans-2,3-Dehydroacyl-[acyl-carrier protein]. (3R)-3-Hydroxyacyl-[acyl-carrier protein] <=> trans-2,3-Dehydroacyl-[acyl-carrier protein] + H2O (R10208, EC 4.2.1.59). Catalysed by 3-hydroxyacyl-[acyl-carrier-protein] dehydratase: fabZ.
- UDP-N-acetylmuramoyl-L-alanine <=> UDP-N-acetylmuramoyl-L-alanyl-D-glutamate. ATP + UDP-N-acetylmuramoyl-L-alanine + D-Glutamate <=> ADP + Orthophosphate + UDP-N-acetylmuramoyl-L-alanyl-D-glutamate (R02783, EC 6.3.2.9). Catalysed by UDP-N-acetylmuramoylalanine--D-glutamate ligase: DT065_05180.
- UDP-N-acetylmuramoyl-L-alanyl-gamma-D-glutamyl-L-lysine <=> UDPMurNAc(oyl-L-Ala-D-gamma-Glu-L-Lys-D-Ala-D-Ala). ATP + UDP-N-acetylmuramoyl-L-alanyl-gamma-D-glutamyl-L-lysine + D-Alanyl-D-alanine <=> ADP + Orthophosphate + UDPMurNAc(oyl-L-Ala-D-gamma-Glu-L-Lys-D-Ala-D-Ala) (R04573, EC 6.3.2.10). Catalysed by UDP-N-acetylmuramoyl-tripeptide--D-alanyl-D-alanine ligase: DT065_14525.
- UDPMurNAc(oyl-L-Ala-D-gamma-Glu-L-Lys-D-Ala-D-Ala) <=> MurAc(oyl-L-Ala-D-gamma-Glu-L-Lys-D-Ala-D-Ala)-diphospho-undecaprenol. UDPMurNAc(oyl-L-Ala-D-gamma-Glu-L-Lys-D-Ala-D-Ala) + di-trans,poly-cis-Undecaprenyl phosphate <=> UMP + MurAc(oyl-L-Ala-D-gamma-Glu-L-Lys-D-Ala-D-Ala)-diphospho-undecaprenol (R05629, EC 2.7.8.13). Catalysed by phospho-N-acetylmuramoyl-pentapeptide-transferase: DT065_05185.
- MurAc(oyl-L-Ala-D-gamma-Glu-L-Lys-D-Ala-D-Ala)-diphospho-undecaprenol <=> Undecaprenyl-diphospho-N-acetylmuramoyl-(N-acetylglucosamine)-L-alanyl-gamma-D-glutamyl-L-lysyl-D-alanyl-D-alanine. MurAc(oyl-L-Ala-D-gamma-Glu-L-Lys-D-Ala-D-Ala)-diphospho-undecaprenol + UDP-N-acetyl-alpha-D-glucosamine <=> Undecaprenyl-diphospho-N-acetylmuramoyl-(N-acetylglucosamine)-L-alanyl-gamma-D-glutamyl-L-lysyl-D-alanyl-D-alanine + UDP (R05662, EC 2.4.1.227). Catalysed by UDP-N-acetylglucosamine--N-acetylmuramyl-(pentapeptide) pyrophosphoryl-undecaprenol N-acetylglucosamine transferase: murG.
- XTP <=> Xanthosine 5'-phosphate. XTP + H2O <=> Xanthosine 5'-phosphate + Diphosphate (R02720, EC 3.6.1.66). Catalysed by XTP/dITP diphosphohydrolase: DT065_07135.
- Pantetheine <=> Pantetheine 4'-phosphate. ATP + Pantetheine <=> ADP + Pantetheine 4'-phosphate (R02971, EC 2.7.1.33). Catalysed by type III pantothenate kinase: DT065_11655.
- UDP-N-acetylmuramoyl-L-alanine <=> UDP-N-acetylmuramate. ATP + UDP-N-acetylmuramate + L-Alanine <=> ADP + Orthophosphate + UDP-N-acetylmuramoyl-L-alanine (R03193, EC 6.3.2.8). Catalysed by UDP-N-acetylmuramate--alanine ligase: DT065_08140.
- O-Acetyl-L-homoserine <=> L-Cystathionine. O-Acetyl-L-homoserine + L-Cysteine <=> L-Cystathionine + Acetate (R03217, EC 2.5.1.48). Catalysed by cystathionine gamma-synthase: DT065_01745.
- 4-Trimethylammoniobutanal <=> 4-Trimethylammoniobutanoate. 4-Trimethylammoniobutanal + NAD+ + H2O <=> 4-Trimethylammoniobutanoate + NADH + H+ (R03283, EC 1.2.1.3). Catalysed by aldehyde dehydrogenase (NAD+): DT065_06055, DT065_14125, DT065_14460.
- 3-Hydroxyphenylacetate <=> 3,4-Dihydroxyphenylacetate. 3-Hydroxyphenylacetate + Oxygen + NADH + H+ <=> 3,4-Dihydroxyphenylacetate + NAD+ + H2O (R03299, EC 1.14.14.9). Catalysed by 4-hydroxyphenylacetate 3-monooxygenase: DT065_12605, hpaB, DT065_14180, DT065_15175; anthranilate 3-monooxygenase (FAD) / 4-hydroxyphenylacetate 3-monooxygenase: DT065_13750.
- 2',3'-Cyclic AMP <=> 3'-AMP. 2',3'-Cyclic AMP + H2O <=> 3'-AMP (R03537, EC 3.1.4.16). Catalysed by 2',3'-cyclic-nucleotide 2'-phosphodiesterase: DT065_02915.
- 2',3'-Cyclic UMP <=> 3'-UMP. 2',3'-Cyclic UMP + H2O <=> 3'-UMP (R03538, EC 3.1.4.16). Catalysed by 2',3'-cyclic-nucleotide 2'-phosphodiesterase: DT065_02915.
- Carbamate <=> Carbamoyl phosphate. ATP + Carbamate <=> ADP + Carbamoyl phosphate (R01395, EC 6.3.5.5). Catalysed by carbamoyl-phosphate synthase large subunit: DT065_05060, DT065_06440; carbamoyl-phosphate synthase small subunit: DT065_06445.
- D-Allose 6-phosphate <=> D-Allulose 6-phosphate (R09030, EC 5.3.1.6). Catalysed by ribose 5-phosphate isomerase B: rpiB.
- L-Selenocysteine <=> L-Alanine + Hydrogen selenide. L-Selenocysteine + Reduced acceptor <=> Hydrogen selenide + L-Alanine + Acceptor (R03599, EC 4.4.1.16). Catalysed by cysteine desulfurase / selenocysteine lyase: DT065_09130.
- Phylloquinone <=> Phylloquinol. Phylloquinone + NADH + H+ <=> Phylloquinol + NAD+ (R03816, EC 1.6.5.2). Catalysed by NAD(P)H dehydrogenase (quinone): DT065_06610; NAD(P)H dehydrogenase (quinone): DT065_09185, DT065_15635.
- Glutaminyl-tRNA <=> L-Glutamyl-tRNA(Gln). Glutaminyl-tRNA + L-Glutamate + Orthophosphate + ADP <=> L-Glutamyl-tRNA(Gln) + L-Glutamine + ATP + H2O (R03905, EC 6.3.5.7). Catalysed by aspartyl-tRNA(Asn)/glutamyl-tRNA(Gln) amidotransferase subunit A: DT065_05940, DT065_05995, DT065_17175; aspartyl-tRNA(Asn)/glutamyl-tRNA(Gln) amidotransferase subunit B: DT065_17180; aspartyl-tRNA(Asn)/glutamyl-tRNA(Gln) amidotransferase subunit C: DT065_17170.
- L-Glutamyl-tRNA(Gln) <=> L-Glutamate. ATP + L-Glutamate + tRNA(Gln) <=> AMP + Diphosphate + L-Glutamyl-tRNA(Gln) (R03651, EC 6.1.1.24). Catalysed by nondiscriminating glutamyl-tRNA synthetase: DT065_11815.
- 2',3'-Cyclic CMP <=> 3'-CMP. 2',3'-Cyclic CMP + H2O <=> 3'-CMP (R03929, EC 3.1.4.16). Catalysed by 2',3'-cyclic-nucleotide 2'-phosphodiesterase: DT065_02915.
- 2-Methylbut-2-enoyl-CoA <=> (S)-2-Methylbutanoyl-CoA. (S)-2-Methylbutanoyl-CoA + Acceptor <=> 2-Methylbut-2-enoyl-CoA + Reduced acceptor (R03172, EC 1.3.8.1, 1.3.8.7). Catalysed by butyryl-CoA dehydrogenase: DT065_10500, DT065_12640; acyl-CoA dehydrogenase: DT065_03440, DT065_03565, DT065_03730, DT065_04450, DT065_04565, DT065_04575, DT065_04695, DT065_04725, DT065_13205, DT065_16680.
- Cortolone <=> Tetrahydrocortisone. Cortolone + NAD+ <=> Tetrahydrocortisone + NADH + H+ (R04831, EC 1.1.1.53). Catalysed by 3alpha(or 20beta)-hydroxysteroid dehydrogenase: DT065_05935.
- Cortol <=> Urocortisol. Cortol + NAD+ <=> Urocortisol + NADH + H+ (R04834, EC 1.1.1.53). Catalysed by 3alpha(or 20beta)-hydroxysteroid dehydrogenase: DT065_05935.
- Pregnanediol <=> Pregnanolone. Pregnanediol + NAD+ <=> Pregnanolone + NADH + H+ (R04847, EC 1.1.1.53). Catalysed by 3alpha(or 20beta)-hydroxysteroid dehydrogenase: DT065_05935.
- 5-Hydroxyindoleacetaldehyde <=> 5-Hydroxyindoleacetate. 5-Hydroxyindoleacetaldehyde + NAD+ + H2O <=> 5-Hydroxyindoleacetate + H+ + NADH (R04903, EC 1.2.1.3). Catalysed by aldehyde dehydrogenase (NAD+): DT065_06055, DT065_14125, DT065_14460.
- L-Selenocysteine <=> L-Selenocystathionine. O-Phosphorylhomoserine + L-Selenocysteine <=> L-Selenocystathionine + Orthophosphate (R04944, EC 2.5.1.48). Catalysed by cystathionine gamma-synthase: DT065_01745.
- L-Selenocystathionine <=> Selenohomocysteine. L-Selenocystathionine + H2O <=> Selenohomocysteine + Ammonia + Pyruvate (R04941, EC 4.4.1.13). Catalysed by cysteine-S-conjugate beta-lyase: DT065_08675.
- Selenohomocysteine <=> L-Selenomethionine. Selenohomocysteine + 5-Methyltetrahydropteroyltri-L-glutamate <=> L-Selenomethionine + Tetrahydropteroyltri-L-glutamate (R09365, EC 2.1.1.13, 2.1.1.14). Catalysed by 5-methyltetrahydropteroyltriglutamate--homocysteine methyltransferase: metE; methionine synthase / methylenetetrahydrofolate reductase (NADH): DT065_01750.
- L-Selenomethionine <=> Selenomethionyl-tRNA(Met). ATP + L-Selenomethionine + tRNA(Met) <=> AMP + Diphosphate + Selenomethionyl-tRNA(Met) (R04773, EC 6.1.1.10). Catalysed by methionyl-tRNA synthetase: DT065_11440.
- L-Selenocysteine <=> L-Selenocystathionine. O-Succinyl-L-homoserine + L-Selenocysteine <=> L-Selenocystathionine + Succinate (R04946, EC 2.5.1.48). Catalysed by cystathionine gamma-synthase: DT065_01745.
- 2',3'-Cyclic GMP <=> Guanosine 3'-phosphate. 2',3'-Cyclic GMP + H2O <=> Guanosine 3'-phosphate (R05135, EC 3.1.4.16). Catalysed by 2',3'-cyclic-nucleotide 2'-phosphodiesterase: DT065_02915.
- trans-3-Chloroacrylic acid <=> trans-3-Chloroallyl aldehyde. trans-3-Chloroallyl aldehyde + H2O <=> trans-3-Chloroacrylic acid + 2 H+ (R05237, EC 1.2.1.3). Catalysed by aldehyde dehydrogenase (NAD+): DT065_06055, DT065_14125, DT065_14460.
- trans-3-Chloroallyl aldehyde <=> trans-3-Chloro-2-propene-1-ol. trans-3-Chloro-2-propene-1-ol + NAD+ <=> trans-3-Chloroallyl aldehyde + NADH + H+ (R05233, EC 1.1.1.1). Catalysed by S-(hydroxymethyl)glutathione dehydrogenase / alcohol dehydrogenase: DT065_13325; alcohol dehydrogenase, propanol-preferring: DT065_03650.
- cis-3-Chloroacrylic acid <=> cis-3-Chloroallyl aldehyde. cis-3-Chloroallyl aldehyde + H2O <=> cis-3-Chloroacrylic acid + 2 H+ (R05238, EC 1.2.1.3). Catalysed by aldehyde dehydrogenase (NAD+): DT065_06055, DT065_14125, DT065_14460.
- cis-3-Chloroallyl aldehyde <=> cis-3-Chloro-2-propene-1-ol. cis-3-Chloro-2-propene-1-ol + NAD+ <=> cis-3-Chloroallyl aldehyde + NADH + H+ (R05234, EC 1.1.1.1). Catalysed by S-(hydroxymethyl)glutathione dehydrogenase / alcohol dehydrogenase: DT065_13325; alcohol dehydrogenase, propanol-preferring: DT065_03650.
- Chloroacetic acid <=> Chloroacetaldehyde. Chloroacetaldehyde + NAD+ + H2O <=> Chloroacetic acid + NADH + H+ (R05286, EC 1.2.1.3). Catalysed by aldehyde dehydrogenase (NAD+): DT065_06055, DT065_14125, DT065_14460.
- Chloroacetic acid <=> Glycolate. Chloroacetic acid + H2O <=> Glycolate + Hydrochloric acid (R05287, EC 3.8.1.2, 3.8.1.3). Catalysed by 2-haloacid dehalogenase: DT065_18545; haloacetate dehalogenase: DT065_06160.
- Adipyl-CoA <=> 5-Carboxy-2-pentenoyl-CoA. Adipyl-CoA + FAD <=> 5-Carboxy-2-pentenoyl-CoA + FADH2 (R06943, EC 1.3.99.-). Catalysed by acyl-CoA dehydrogenase: DT065_03615.
- 4-Chlorocatechol <=> 5-Chloro-2-hydroxymuconic semialdehyde. 4-Chlorocatechol + Oxygen <=> 5-Chloro-2-hydroxymuconic semialdehyde (R05406, EC 1.13.11.2). Catalysed by catechol 2,3-dioxygenase: DT065_15155; catechol 2,3-dioxygenase: DT065_09180.
- L-Allothreonine <=> Glycine. L-Allothreonine <=> Glycine + Acetaldehyde (R06171, EC 4.1.2.48). Catalysed by threonine aldolase: DT065_17145.
- (R,R)-Tartaric acid <=> 2-Hydroxy-3-oxosuccinate. (R,R)-Tartaric acid + NAD+ <=> 2-Hydroxy-3-oxosuccinate + NADH + H+ (R06180, EC 1.1.1.93). Catalysed by tartrate dehydrogenase/decarboxylase / D-malate dehydrogenase: DT065_17200.
- (R)-Lipoate <=> Lipoyl-AMP. ATP + (R)-Lipoate <=> Diphosphate + Lipoyl-AMP (R07770, EC 6.3.1.20). Catalysed by lipoate---protein ligase: DT065_17555.
- (S)-2-Aminobutanoate <=> 2-Oxobutanoate. (S)-2-Aminobutanoate + 2-Oxoglutarate <=> 2-Oxobutanoate + L-Glutamate (R10991, EC 2.6.1.42). Catalysed by branched-chain amino acid aminotransferase: ilvE, DT065_09590.
- (R)-Lipoate <=> Enzyme N6-(lipoyl)lysine. ATP + (R)-Lipoate + [Lipoyl-carrier protein]-L-lysine <=> Protein N6-(lipoyl)lysine + AMP + Diphosphate (R11143, EC 6.3.1.20). Catalysed by lipoate---protein ligase: DT065_17555.
- Acyl-[acyl-carrier protein] <=> Acyl phosphate. Acyl-[acyl-carrier protein] + Orthophosphate <=> Acyl phosphate + Acyl-carrier protein (R12240, EC 2.3.1.274). Catalysed by phosphate acyltransferase: DT065_04895.
- (R)-Lipoate <=> Lipoylprotein. ATP + (R)-Lipoate + Glycine cleavage system H <=> Lipoylprotein + AMP + Diphosphate (R12433, EC 6.3.1.20). Catalysed by lipoate---protein ligase: DT065_17555.
- Dihydrolipoate <=> Dihydrolipoyl-AMP. ATP + Dihydrolipoate <=> Dihydrolipoyl-AMP + Diphosphate (R12434). Catalysed by lipoate---protein ligase: DT065_17555.
- Acyl-[acyl-carrier protein] + Malonyl-[acyl-carrier protein] <=> 3-Oxoacyl-[acyl-carrier protein] + CO2 + Acyl-carrier protein (R02768, EC 2.3.1.179). Catalysed by 3-oxoacyl-[acyl-carrier-protein] synthase II: fabF.

## Other genes on the map
- atpF (DT065_10360): F-type H+-transporting ATPase subunit b [K02109]
- DT065_10365: F0F1 ATP synthase subunit C [K02110]
- DT065_10350: F0F1 ATP synthase subunit alpha [K02111; EC 7.1.2.2, 7.2.2.1]
- atpD (DT065_10340): F0F1 ATP synthase subunit beta [K02112; EC 7.1.2.2, 7.2.2.1]
- ctaD (DT065_05355): cytochrome c oxidase subunit I [K02274; EC 7.1.1.9]
- coxB (DT065_05360): cytochrome c oxidase subunit II [K02275; EC 7.1.1.9]
- DT065_05350: cytochrome (ubi)quinol oxidase subunit III [K02276; EC 7.1.1.9]
- DT065_05345: cytochrome-c oxidase [K02277; EC 7.1.1.9]
- nagB (DT065_14515): glucosamine-6-phosphate deaminase [K02564; EC 3.5.99.6]
- DT065_08875: NAD(P)/FAD-dependent oxidoreductase [K03885; EC 1.6.5.9]
- DT065_01945: ubiquinol-cytochrome c reductase iron-sulfur subunit [K03886; EC 7.1.1.8]
- DT065_01950: cytochrome b6 [K03887; EC 7.1.1.8]
- DT065_01955: cytochrome C oxidase Cbb3 [K03888; EC 7.1.1.8]
- DT065_02045: PBP1A family penicillin-binding protein [K05366; EC 2.4.99.28, 3.4.16.4]
- DT065_16630: PBP1A family penicillin-binding protein [K05366; EC 2.4.99.28, 3.4.16.4]
- DT065_01565: D-alanyl-D-alanine carboxypeptidase [K07258; EC 3.4.16.4]
- DT065_01640: D-alanyl-D-alanine carboxypeptidase [K07258; EC 3.4.16.4]
- DT065_02395: D-alanyl-D-alanine carboxypeptidase [K07258; EC 3.4.16.4]
- DT065_11065: D-alanyl-D-alanine carboxypeptidase [K07258; EC 3.4.16.4]
- DT065_08775: D-alanyl-D-alanine carboxypeptidase family protein [K07260; EC 3.4.17.14]
- DT065_02480: pyridoxal phosphate-dependent aminotransferase [K08969; EC 2.6.1.117]
- DT065_18315: PBP1A family penicillin-binding protein [K12555; EC 2.4.99.28, 3.4.16.4]
- DT065_10690: penicillin-binding protein [K21464; EC 2.4.99.28, 3.4.16.4]
- DT065_00945: penicillin-binding protein 2 [K21465]
- DT065_06605: FAA hydrolase family protein [K29029; EC 5.3.2.2]

## Modules complete in this genome
- Valine/isoleucine biosynthesis, pyruvate => valine / 2-oxobutanoate => isoleucine (M00019)
- Serine biosynthesis, glycerate-3P => serine (M00020)
- Cysteine biosynthesis, serine => cysteine (M00021)
- Shikimate pathway, phosphoenolpyruvate + erythrose-4P => chorismate (M00022)
- Ornithine biosynthesis, glutamate => ornithine (M00028)
- De novo purine biosynthesis, PRPP + glutamine => IMP (M00048)
- Adenine ribonucleotide biosynthesis, IMP => ADP,ATP (M00049)
- Guanine ribonucleotide biosynthesis, IMP => GDP,GTP (M00050)
- Pyrimidine ribonucleotide biosynthesis, UMP => UDP/UTP,CDP/CTP (M00052)
- Ectoine biosynthesis, aspartate => ectoine (M00033)
- Deoxyribonucleotide biosynthesis, ADP/GDP/CDP/UDP => dATP/dGTP/dCTP/dUTP (M00053)
- beta-Oxidation, acyl-CoA synthesis (M00086)
- C1-unit interconversion, prokaryotes (M00140)
- Citrate cycle, first carbon oxidation, oxaloacetate => 2-oxoglutarate (M00010)
- Citrate cycle, second carbon oxidation, 2-oxoglutarate => oxaloacetate (M00011)
- Glyoxylate cycle (M00012)
- Glycolysis, core module involving three-carbon compounds (M00002)
- Gluconeogenesis, oxaloacetate => fructose-6P (M00003)
- PRPP biosynthesis, ribose-5P => PRPP (M00005)
- Glycolysis (Embden-Meyerhof pathway), glucose => pyruvate (M00001)
- Pantothenate biosynthesis, valine/L-aspartate => pantothenate (M00119)
- Lysine biosynthesis, acetyl-DAP pathway, aspartate => lysine (M00525)
- Pentose phosphate pathway, non-oxidative phase, fructose-6P => ribose-5P (M00007)
- Citrate cycle (TCA cycle, Krebs cycle) (M00009)
- Proline biosynthesis, glutamate => proline (M00015)
- Methionine biosynthesis, aspartate => homoserine => methionine (M00017)
- Threonine biosynthesis, aspartate => homoserine => threonine (M00018)
- Coenzyme A biosynthesis, pantothenate => CoA (M00120)
- Biotin biosynthesis, pimeloyl-ACP/CoA => biotin (M00123)
- Assimilatory sulfate reduction, sulfate => H2S (M00176)
- Cytochrome bc1 complex respiratory unit (M00151)
- Cytochrome c oxidase, prokaryotes (M00155)
- UDP-Glc biosynthesis, Glc => UDP-Glc (M00549)
- Betaine biosynthesis, choline => betaine (M00555)
- Glycine cleavage system (M00621)
- Isoleucine biosynthesis, threonine => 2-oxobutanoate => isoleucine (M00570)
- Catechol meta-cleavage, catechol => acetyl-CoA / 4-methylcatechol => propanoyl-CoA (M00569)
- F-type ATPase, prokaryotes and chloroplasts (M00157)
- Leucine biosynthesis, 2-oxoisovalerate => 2-oxoisocaproate (M00432)
- Fatty acid biosynthesis, initiation (M00082)
- Fatty acid biosynthesis, elongation (M00083)
- Pyruvate oxidation, pyruvate => acetyl-CoA (M00307)
- beta-Oxidation (M00087)
- Arginine biosynthesis, ornithine => arginine (M00844)
- Lipoic acid biosynthesis, animals and bacteria, octanoyl-ACP => dihydrolipoyl-H => dihydrolipoyl-E2 (M00883)
- Molybdenum cofactor biosynthesis, GTP => molybdenum cofactor (M00880)
- Pyrimidine deoxyribonucleotide biosynthesis, UDP => dTTP (M00938)
- Proline degradation, proline => glutamate (M00970)
- Proline metabolism (M00972)
- Heme biosynthesis, bacteria, glutamyl-tRNA => coproporphyrin III => heme (M00926)
- UDP-GlcNAc biosynthesis, prokaryotes, Fru-6P => UDP-GlcNAc (M00909)
- Pyridoxal phosphate biosynthesis, R5P + glyceraldehyde-3P + glutamine => pyridoxal-P (M00916)
- Thiamine salvage pathway, HMP/HET => TMP (M00899)
- UDP-MurNAc biosynthesis, Fru-6P => UDP-MurNAc (M00995)
- PreQ1 biosynthesis, GTP => 7-Aminomethyl-7-deazaguanine (M00988)
- UDP-GlcA/GalA biosynthesis, UDP-Glc => UDP-GlcA => UDP-GalA (M00999)
- Methylcitrate cycle (M00982)
